Pathway: Metabolic pathways - Sphingobium sp. AntQ-1 (part 2 of 7)
KEGG pathway spag01100
Organism: Sphingobium sp. AntQ-1 (Prokaryotes > Bacteria > Alphaproteobacteria > Sphingobium)
Derived from the reference map by orthology, which does not show that the pathway is active here.
Only part of this genome's gene assignments is listed here.

## Deoxyribonucleotide biosynthesis, ADP/GDP/CDP/UDP => dATP/dGTP/dCTP/dUTP (module M00053, complete in this genome)
Step 6: dCDP <=> dCTP. ATP + dCDP <=> ADP + dCTP (R02326, EC 2.7.4.6). Catalysed by nucleoside-diphosphate kinase: ndk.
Step 7: New starting compound: UDP <=> dUDP. dUDP + Thioredoxin disulfide + H2O <=> Thioredoxin + UDP (R02018, EC 1.17.4.1). Catalysed by ribonucleoside-diphosphate reductase alpha chain: nrdZ; ribonucleoside-diphosphate reductase beta chain: nrdB.
Step 8: dUDP <=> dUTP. ATP + dUDP <=> ADP + dUTP (R02331, EC 2.7.4.6). Catalysed by nucleoside-diphosphate kinase: ndk.

## Gluconeogenesis, oxaloacetate => fructose-6P (module M00003, complete in this genome)
Step 1: Oxaloacetate <=> Phosphoenolpyruvate. ATP + Oxaloacetate <=> ADP + Phosphoenolpyruvate + CO2 (R00341, EC 4.1.1.49). Catalysed by phosphoenolpyruvate carboxykinase (ATP): pckA_1 (sphantq_00628), pckA_2 (sphantq_02738).
Step 2: Phosphoenolpyruvate <=> 2-Phospho-D-glycerate. Reaction R00658 (eno), as in step 9 of module M00001.
Step 3: 2-Phospho-D-glycerate <=> 3-Phospho-D-glycerate. Reaction R01518 (gpmA_3, gpmA_2), as in step 8 of module M00001.
Step 4: 3-Phospho-D-glycerate <=> 3-Phospho-D-glyceroyl phosphate. Reaction R01512 (pgk), as in step 7 of module M00001.
Step 5: 3-Phospho-D-glyceroyl phosphate <=> D-Glyceraldehyde 3-phosphate. Reaction R01061 (gapA), as in step 6 of module M00001.
Step 6: D-Glyceraldehyde 3-phosphate <=> Glycerone phosphate. Reaction R01015 (tpiA), as in step 5 of module M00001.
Step 7: Glycerone phosphate + D-Glyceraldehyde 3-phosphate <=> D-Fructose 1,6-bisphosphate. Reaction R01068 (fda, fbaB), as in step 4 of module M00001.
Step 8: D-Fructose 1,6-bisphosphate <=> D-Fructose 6-phosphate. D-Fructose 1,6-bisphosphate + H2O <=> D-Fructose 6-phosphate + Orthophosphate (R00762, EC 3.1.3.11). Catalysed by fructose-1,6-bisphosphatase I: fbp (sphantq_02591); fructose-1,6-bisphosphatase II / sedoheptulose-1,7-bisphosphatase: glpX (sphantq_02365).

## Shikimate pathway, phosphoenolpyruvate + erythrose-4P => chorismate (module M00022, complete in this genome)
Step 1: Phosphoenolpyruvate + D-Erythrose 4-phosphate <=> 2-Dehydro-3-deoxy-D-arabino-heptonate 7-phosphate. Phosphoenolpyruvate + D-Erythrose 4-phosphate + H2O <=> 2-Dehydro-3-deoxy-D-arabino-heptonate 7-phosphate + Orthophosphate (R01826, EC 2.5.1.54). Catalysed by 3-deoxy-7-phosphoheptulonate synthase: aroH (sphantq_02594).
Step 2: 2-Dehydro-3-deoxy-D-arabino-heptonate 7-phosphate <=> 3-Dehydroquinate. 2-Dehydro-3-deoxy-D-arabino-heptonate 7-phosphate <=> 3-Dehydroquinate + Orthophosphate (R03083, EC 4.2.3.4). Catalysed by 3-dehydroquinate synthase: aroB (sphantq_00906).
Step 3: 3-Dehydroquinate <=> 3-Dehydroshikimate. 3-Dehydroquinate <=> 3-Dehydroshikimate + H2O (R03084, EC 4.2.1.10). Catalysed by 3-dehydroquinate dehydratase II: aroQ (sphantq_02655).
Step 4: 3-Dehydroshikimate <=> Shikimate. Shikimate + NADP+ <=> 3-Dehydroshikimate + NADPH + H+ (R02413, EC 1.1.1.25). Catalysed by shikimate dehydrogenase: aroE_1 (sphantq_02028).
Step 5: Shikimate <=> Shikimate 3-phosphate. ATP + Shikimate <=> ADP + Shikimate 3-phosphate (R02412, EC 2.7.1.71). Catalysed by shikimate kinase: aroK (sphantq_00905).
Step 6: Shikimate 3-phosphate <=> 5-O-(1-Carboxyvinyl)-3-phosphoshikimate. Phosphoenolpyruvate + Shikimate 3-phosphate <=> Orthophosphate + 5-O-(1-Carboxyvinyl)-3-phosphoshikimate (R03460, EC 2.5.1.19). Catalysed by 3-phosphoshikimate 1-carboxyvinyltransferase: aroA (sphantq_00206).
Step 7: 5-O-(1-Carboxyvinyl)-3-phosphoshikimate <=> Chorismate. 5-O-(1-Carboxyvinyl)-3-phosphoshikimate <=> Chorismate + Orthophosphate (R01714, EC 4.2.3.5). Catalysed by chorismate synthase: aroC (sphantq_01447).

## Citrate cycle, first carbon oxidation, oxaloacetate => 2-oxoglutarate (module M00010, complete in this genome)
Step 1: Oxaloacetate + Acetyl-CoA <=> Citrate. Citrate + CoA <=> Acetyl-CoA + H2O + Oxaloacetate (R00351, EC 2.3.3.1). Catalysed by citrate synthase: gltA (sphantq_03464).
Step 2: Citrate <=> Isocitrate. Citrate <=> cis-Aconitate + H2O (R01325, EC 4.2.1.3). Catalysed by aconitate hydratase 2 / 2-methylisocitrate dehydratase: acnB (sphantq_00825); aconitate hydratase A / 2-methylisocitrate dehydratase: acnA (sphantq_00824). Then: Isocitrate <=> cis-Aconitate + H2O (R01900, EC 4.2.1.3). Catalysed by aconitate hydratase 2 / 2-methylisocitrate dehydratase: acnB; aconitate hydratase A / 2-methylisocitrate dehydratase: acnA. Alternatively: Citrate <=> Isocitrate (R01324, EC 4.2.1.3). Catalysed by aconitate hydratase 2 / 2-methylisocitrate dehydratase: acnB; aconitate hydratase A / 2-methylisocitrate dehydratase: acnA.
Step 3: Isocitrate <=> 2-Oxoglutarate. Isocitrate + NADP+ <=> Oxalosuccinate + NADPH + H+ (R01899, EC 1.1.1.42). Catalysed by isocitrate dehydrogenase: icd (sphantq_00924). Then: Oxalosuccinate <=> 2-Oxoglutarate + CO2 (R00268, EC 1.1.1.42). Catalysed by isocitrate dehydrogenase: icd. Alternatively: Isocitrate + NADP+ <=> 2-Oxoglutarate + CO2 + NADPH + H+ (R00267, EC 1.1.1.42). Catalysed by isocitrate dehydrogenase: icd.

## UDP-MurNAc biosynthesis, Fru-6P => UDP-MurNAc (module M00995, complete in this genome)
Step 1: D-Fructose 6-phosphate <=> D-Glucosamine 6-phosphate. L-Glutamine + D-Fructose 6-phosphate <=> L-Glutamate + D-Glucosamine 6-phosphate (R00768, EC 2.6.1.16). Catalysed by glutamine---fructose-6-phosphate transaminase (isomerizing): nodM_1 (sphantq_00928), nodM_2 (sphantq_04714).
Step 2: D-Glucosamine 6-phosphate <=> alpha-D-Glucosamine 1-phosphate. alpha-D-Glucosamine 1-phosphate <=> D-Glucosamine 6-phosphate (R02060, EC 5.4.2.10). Catalysed by phosphoglucosamine mutase: glmM (sphantq_02868).
Step 3: alpha-D-Glucosamine 1-phosphate <=> N-Acetyl-alpha-D-glucosamine 1-phosphate. Acetyl-CoA + alpha-D-Glucosamine 1-phosphate <=> CoA + N-Acetyl-alpha-D-glucosamine 1-phosphate (R05332, EC 2.3.1.157). Catalysed by bifunctional UDP-N-acetylglucosamine pyrophosphorylase / glucosamine-1-phosphate N-acetyltransferase: glmU (sphantq_00932).
Step 4: N-Acetyl-alpha-D-glucosamine 1-phosphate <=> UDP-N-acetyl-alpha-D-glucosamine. UTP + N-Acetyl-alpha-D-glucosamine 1-phosphate <=> Diphosphate + UDP-N-acetyl-alpha-D-glucosamine (R00416, EC 2.7.7.23). Catalysed by bifunctional UDP-N-acetylglucosamine pyrophosphorylase / glucosamine-1-phosphate N-acetyltransferase: glmU.
Step 5: UDP-N-acetyl-alpha-D-glucosamine <=> UDP-N-acetyl-3-(1-carboxyvinyl)-D-glucosamine. Phosphoenolpyruvate + UDP-N-acetyl-alpha-D-glucosamine <=> UDP-N-acetyl-3-(1-carboxyvinyl)-D-glucosamine + Orthophosphate (R00660, EC 2.5.1.7). Catalysed by UDP-N-acetylglucosamine 1-carboxyvinyltransferase: murA (sphantq_01362).
Step 6: UDP-N-acetyl-3-(1-carboxyvinyl)-D-glucosamine <=> UDP-N-acetylmuramate. UDP-N-acetylmuramate + NAD+ <=> UDP-N-acetyl-3-(1-carboxyvinyl)-D-glucosamine + NADH + H+ (R03191, EC 1.3.1.98). Catalysed by UDP-N-acetylmuramate dehydrogenase: murB (sphantq_01054). Alternatively: UDP-N-acetylmuramate + NADP+ <=> UDP-N-acetyl-3-(1-carboxyvinyl)-D-glucosamine + NADPH + H+ (R03192, EC 1.3.1.98). Catalysed by UDP-N-acetylmuramate dehydrogenase: murB.

## Citrate cycle, second carbon oxidation, 2-oxoglutarate => oxaloacetate (module M00011, complete in this genome)
Step 1: 2-Oxoglutarate + Enzyme N6-(lipoyl)lysine => [Dihydrolipoyllysine-residue succinyltransferase] S-succinyldihydrolipoyllysine. 2-Oxoglutarate + Thiamin diphosphate <=> 3-Carboxy-1-hydroxypropyl-ThPP + CO2 (R00621, EC 1.2.4.2). Catalysed by 2-oxoglutarate dehydrogenase E1 component: sucA (sphantq_02645). Then: 3-Carboxy-1-hydroxypropyl-ThPP + Enzyme N6-(lipoyl)lysine <=> [Dihydrolipoyllysine-residue succinyltransferase] S-succinyldihydrolipoyllysine + Thiamin diphosphate (R03316, EC 1.2.4.2). Catalysed by 2-oxoglutarate dehydrogenase E1 component: sucA. Alternatively: 2-Oxoglutarate + Enzyme N6-(lipoyl)lysine <=> [Dihydrolipoyllysine-residue succinyltransferase] S-succinyldihydrolipoyllysine + CO2 (R01700, EC 1.2.4.2). Catalysed by 2-oxoglutarate dehydrogenase E1 component: sucA.
Step 2: [Dihydrolipoyllysine-residue succinyltransferase] S-succinyldihydrolipoyllysine => Succinyl-CoA + Enzyme N6-(dihydrolipoyl)lysine. Succinyl-CoA + Enzyme N6-(dihydrolipoyl)lysine <=> CoA + [Dihydrolipoyllysine-residue succinyltransferase] S-succinyldihydrolipoyllysine (R02570, EC 2.3.1.61). Catalysed by 2-oxoglutarate dehydrogenase E2 component (dihydrolipoamide succinyltransferase): sucB (sphantq_02646).
Step 3: Enzyme N6-(dihydrolipoyl)lysine <=> Enzyme N6-(lipoyl)lysine. Enzyme N6-(dihydrolipoyl)lysine + NAD+ <=> Enzyme N6-(lipoyl)lysine + NADH + H+ (R07618, EC 1.8.1.4). Catalysed by dihydrolipoyl dehydrogenase: lpd3 (sphantq_02647), lpd (sphantq_03640).
Step 4: Succinyl-CoA <=> Succinate. ATP + Succinate + CoA <=> ADP + Orthophosphate + Succinyl-CoA (R00405, EC 6.2.1.5). Catalysed by succinyl-CoA synthetase alpha subunit: sucD (sphantq_02644); succinyl-CoA synthetase beta subunit: sucC (sphantq_00953). Alternatively: Succinyl-CoA + Acetate <=> Acetyl-CoA + Succinate (R10343, EC 2.8.3.18). Catalysed by succinyl-CoA:acetate CoA-transferase: sphantq_00543.
Step 5: Succinate <=> Fumarate. Quinone + Succinate <=> Hydroquinone + Fumarate (R02164, EC 1.3.5.1). Catalysed by succinate dehydrogenase flavoprotein subunit: sdhA (sphantq_01198); succinate dehydrogenase iron-sulfur subunit: sdhB (sphantq_02640).
Step 6: Fumarate <=> (S)-Malate. (S)-Malate <=> Fumarate + H2O (R01082, EC 4.2.1.2). Catalysed by fumarate hydratase, class I: fumB (sphantq_01835); fumarate hydratase, class II: fumC (sphantq_01504).
Step 7: (S)-Malate <=> Oxaloacetate. (S)-Malate + NAD+ <=> Oxaloacetate + NADH + H+ (R00342, EC 1.1.1.37). Catalysed by malate dehydrogenase: mdh (sphantq_02643).

## NAD biosynthesis, aspartate => quinolinate => NAD (module M00115, complete in this genome)
Step 1: L-Aspartate <=> Iminoaspartate. L-Aspartate + Oxygen <=> Iminoaspartate + Hydrogen peroxide (R00481, EC 1.4.3.16). Catalysed by L-aspartate oxidase: nadB (sphantq_01349).
Step 2: Iminoaspartate <=> Quinolinate. Quinolinate + 2 H2O + Orthophosphate <=> Iminoaspartate + Glycerone phosphate (R04292, EC 2.5.1.72). Catalysed by quinolinate synthase: nadA (sphantq_01267).
Step 3: Quinolinate <=> Nicotinate D-ribonucleotide. Nicotinate D-ribonucleotide + Diphosphate + CO2 <=> Quinolinate + 5-Phospho-alpha-D-ribose 1-diphosphate (R03348, EC 2.4.2.19). Catalysed by nicotinate-nucleotide pyrophosphorylase (carboxylating): nadC_1 (sphantq_01265), nadC_2 (sphantq_04514).
Step 4: Nicotinate D-ribonucleotide <=> Deamino-NAD+. ATP + Nicotinate D-ribonucleotide <=> Diphosphate + Deamino-NAD+ (R03005, EC 2.7.7.18). Catalysed by nicotinate-nucleotide adenylyltransferase: nadD (sphantq_01612).
Step 5: Deamino-NAD+ <=> NAD+. ATP + Deamino-NAD+ + Ammonia <=> AMP + Diphosphate + NAD+ (R00189, EC 6.3.1.5). Catalysed by NAD+ synthase: nadE_2 (sphantq_01906). Alternatively: ATP + Deamino-NAD+ + L-Glutamine + H2O <=> AMP + Diphosphate + NAD+ + L-Glutamate (R00257, EC 6.3.5.1). Catalysed by NAD+ synthase (glutamine-hydrolysing): nadE_1 (sphantq_01685).

## Threonine biosynthesis, aspartate => homoserine => threonine (module M00018, complete in this genome)
Step 1: L-Aspartate <=> 4-Phospho-L-aspartate. Reaction R00480 (lysC, ask), as in step 1 of module M00016.
Step 2: 4-Phospho-L-aspartate <=> L-Aspartate 4-semialdehyde. Reaction R02291 (asd2), as in step 2 of module M00016.
Step 3: L-Aspartate 4-semialdehyde <=> L-Homoserine. L-Homoserine + NAD+ <=> L-Aspartate 4-semialdehyde + NADH + H+ (R01773, EC 1.1.1.3). Catalysed by homoserine dehydrogenase: hom (sphantq_02367). Alternatively: L-Homoserine + NADP+ <=> L-Aspartate 4-semialdehyde + NADPH + H+ (R01775, EC 1.1.1.3). Catalysed by homoserine dehydrogenase: hom.
Step 4: L-Homoserine <=> O-Phospho-L-homoserine. ATP + L-Homoserine <=> ADP + O-Phospho-L-homoserine (R01771, EC 2.7.1.39). Catalysed by homoserine kinase type II: thrB (sphantq_01082).
Step 5: O-Phospho-L-homoserine <=> L-Threonine. O-Phospho-L-homoserine + H2O <=> L-Threonine + Orthophosphate (R01466, EC 4.2.3.1). Catalysed by threonine synthase: trpB_2 (sphantq_01216), thrC (sphantq_02288).

## Lycopene biosynthesis, geranylgeranyl-PP => lycopene (module M00097, complete in this genome)
Step 1: Geranylgeranyl diphosphate <=> Prephytoene diphosphate. 2 Geranylgeranyl diphosphate <=> Diphosphate + Prephytoene diphosphate (R02065, EC 2.5.1.32). Catalysed by 15-cis-phytoene synthase: crtB (sphantq_02476).
Step 2: Prephytoene diphosphate <=> 15-cis-Phytoene. Prephytoene diphosphate <=> Diphosphate + 15-cis-Phytoene (R04218, EC 2.5.1.32). Catalysed by 15-cis-phytoene synthase: crtB.
Step 3: 15-cis-Phytoene <=> 15,9'-dicis-Phytofluene. Reaction R09653.
Step 4: 15,9'-dicis-Phytofluene <=> 9,15,9'-tricis-zeta-Carotene. Reaction R09654.
Step 5: 9,15,9'-tricis-zeta-Carotene <=> 9,9'-dicis-zeta-Carotene. Reaction R09655.
Step 6: 9,9'-dicis-zeta-Carotene <=> 7,9,9'-tricis-Neurosporene. Reaction R09656.
Step 7: 7,9,9'-tricis-Neurosporene <=> 7,9,7',9'-tetracis-Lycopene. Reaction R09658.
Step 8: 7,9,7',9'-tetracis-Lycopene <=> Lycopene. Reaction R07512.
Step 9: From the product of step 2: 15-cis-Phytoene <=> all-trans-Phytofluene. 15-cis-Phytoene + Acceptor <=> all-trans-Phytofluene + Reduced acceptor (R09692, EC 1.3.99.28, 1.3.99.29, 1.3.99.31). Catalysed by phytoene desaturase: crtI (sphantq_02474).
Step 10: all-trans-Phytofluene <=> all-trans-zeta-Carotene. all-trans-Phytofluene + Acceptor <=> all-trans-zeta-Carotene + Reduced acceptor (R04787, EC 1.3.99.28, 1.3.99.29, 1.3.99.31). Catalysed by phytoene desaturase: crtI.
Step 11: all-trans-zeta-Carotene <=> all-trans-Neurosporene. all-trans-zeta-Carotene + Reduced acceptor + Oxygen <=> all-trans-Neurosporene + 2 H2O + Acceptor (R04798, EC 1.3.99.26, 1.3.99.28, 1.3.99.31). Catalysed by phytoene desaturase: crtI.
Step 12: all-trans-Neurosporene <=> Lycopene. all-trans-Neurosporene + Reduced acceptor + Oxygen <=> Lycopene + Acceptor + 2 H2O (R04800, EC 1.3.99.26, 1.3.99.31). Catalysed by phytoene desaturase: crtI.

## Pyrimidine deoxyribonucleotide biosynthesis, UDP => dTTP (module M00938, complete in this genome)
Step 1: UDP <=> dUDP. Reaction R02018 (nrdZ, nrdB), as in step 7 of module M00053.
Step 2: dUDP <=> dUTP. Reaction R02331 (ndk), as in step 8 of module M00053.
Step 3: dUTP <=> dUMP. dUTP + H2O <=> dUMP + Diphosphate (R02100, EC 3.6.1.23). Catalysed by dUTP diphosphatase: dut (sphantq_02612).
Step 4: dUMP <=> dTMP. dUMP + 5,10-Methylenetetrahydrofolate <=> Dihydrofolate + dTMP (R02101, EC 2.1.1.45). Catalysed by thymidylate synthase: thyA_1 (sphantq_01730), thyA_2 (sphantq_03411).
Step 5: dTMP <=> dTDP. ATP + dTMP <=> ADP + dTDP (R02094, EC 2.7.4.9). Catalysed by dTMP kinase: tmk (sphantq_03538).
Step 6: dTDP <=> dTTP. ATP + dTDP <=> ADP + dTTP (R02093, EC 2.7.4.6). Catalysed by nucleoside-diphosphate kinase: ndk.

## Tryptophan biosynthesis, chorismate => tryptophan (module M00023, complete in this genome)
Step 1: Chorismate <=> Anthranilate. Chorismate + Ammonia <=> Anthranilate + Pyruvate + H2O (R00985, EC 4.1.3.27). Catalysed by anthranilate synthase component I: trpE (sphantq_00879); anthranilate synthase component II: trpG (sphantq_03472). Alternatively: Chorismate + L-Glutamine <=> Anthranilate + Pyruvate + L-Glutamate (R00986, EC 4.1.3.27). Catalysed by anthranilate synthase component I: trpE; anthranilate synthase component II: trpG.
Step 2: Anthranilate <=> N-(5-Phospho-D-ribosyl)anthranilate. Reaction R01073.
Step 3: N-(5-Phospho-D-ribosyl)anthranilate <=> 1-(2-Carboxyphenylamino)-1-deoxy-D-ribulose 5-phosphate (R03509, EC 5.3.1.24). Catalysed by phosphoribosylanthranilate isomerase: trpF (sphantq_00187).
Step 4: 1-(2-Carboxyphenylamino)-1-deoxy-D-ribulose 5-phosphate <=> Indoleglycerol phosphate. 1-(2-Carboxyphenylamino)-1-deoxy-D-ribulose 5-phosphate <=> Indoleglycerol phosphate + CO2 + H2O (R03508, EC 4.1.1.48). Catalysed by indole-3-glycerol phosphate synthase: trpC (sphantq_03470).
Step 5: Indoleglycerol phosphate <=> L-Tryptophan. L-Serine + Indoleglycerol phosphate <=> L-Tryptophan + D-Glyceraldehyde 3-phosphate + H2O (R02722, EC 4.2.1.20). Catalysed by tryptophan synthase alpha chain: trpA (sphantq_00189).

## Ornithine biosynthesis, glutamate => ornithine (module M00028, complete in this genome)
Step 1: L-Glutamate <=> N-Acetyl-L-glutamate. Acetyl-CoA + L-Glutamate <=> CoA + N-Acetyl-L-glutamate (R00259, EC 2.3.1.1). Catalysed by glutamate N-acetyltransferase / amino-acid N-acetyltransferase: oat2 (sphantq_03553).
Step 2: N-Acetyl-L-glutamate <=> N-Acetyl-L-glutamate 5-phosphate. ATP + N-Acetyl-L-glutamate <=> ADP + N-Acetyl-L-glutamate 5-phosphate (R02649, EC 2.7.2.8). Catalysed by acetylglutamate kinase: argB (sphantq_01340).
Step 3: N-Acetyl-L-glutamate 5-phosphate <=> N-Acetyl-L-glutamate 5-semialdehyde. N-Acetyl-L-glutamate 5-semialdehyde + Orthophosphate + NADP+ <=> N-Acetyl-L-glutamate 5-phosphate + NADPH + H+ (R03443, EC 1.2.1.38). Catalysed by N-acetyl-gamma-glutamyl-phosphate reductase: argC (sphantq_03189).
Step 4: N-Acetyl-L-glutamate 5-semialdehyde <=> N-Acetylornithine. N-Acetylornithine + 2-Oxoglutarate <=> N-Acetyl-L-glutamate 5-semialdehyde + L-Glutamate (R02283, EC 2.6.1.11). Catalysed by acetylornithine/N-succinyldiaminopimelate aminotransferase: argD.
Step 5: N-Acetylornithine <=> L-Ornithine. N-Acetylornithine + L-Glutamate <=> L-Ornithine + N-Acetyl-L-glutamate (R02282, EC 2.3.1.35). Catalysed by glutamate N-acetyltransferase / amino-acid N-acetyltransferase: oat2.

## Pyrimidine ribonucleotide biosynthesis, UMP => UDP/UTP,CDP/CTP (module M00052, complete in this genome)
Step 1: UMP <=> UDP. ATP + UMP <=> ADP + UDP (R00158, EC 2.7.4.22). Catalysed by uridylate kinase: pyrH (sphantq_00916).
Step 2: UDP <=> UTP. ATP + UDP <=> ADP + UTP (R00156, EC 2.7.4.6). Catalysed by nucleoside-diphosphate kinase: ndk.
Step 3: UTP <=> CTP. ATP + UTP + Ammonia <=> ADP + Orthophosphate + CTP (R00571, EC 6.3.4.2). Catalysed by CTP synthase: pyrG (sphantq_00875). Alternatively: ATP + UTP + L-Glutamine + H2O <=> ADP + Orthophosphate + CTP + L-Glutamate (R00573, EC 6.3.4.2). Catalysed by CTP synthase: pyrG.
Step 4: CTP <=> CDP. ATP + CDP <=> ADP + CTP (R00570, EC 2.7.4.6). Catalysed by nucleoside-diphosphate kinase: ndk.

## Ectoine biosynthesis, aspartate => ectoine (module M00033, complete in this genome)
Step 1: L-Aspartate <=> 4-Phospho-L-aspartate. Reaction R00480 (lysC, ask), as in step 1 of module M00016.
Step 2: 4-Phospho-L-aspartate <=> L-Aspartate 4-semialdehyde. Reaction R02291 (asd2), as in step 2 of module M00016.
Step 3: L-Aspartate 4-semialdehyde <=> L-2,4-Diaminobutanoate. L-Glutamate + L-Aspartate 4-semialdehyde <=> 2-Oxoglutarate + L-2,4-Diaminobutanoate (R06977, EC 2.6.1.76). Catalysed by diaminobutyrate-2-oxoglutarate transaminase: ectB (sphantq_04069).
Step 4: L-2,4-Diaminobutanoate <=> N(gamma)-Acetyldiaminobutyrate. L-2,4-Diaminobutanoate + Acetyl-CoA <=> N(gamma)-Acetyldiaminobutyrate + CoA (R06978, EC 2.3.1.178). Catalysed by L-2,4-diaminobutyric acid acetyltransferase: ectA (sphantq_04070).
Step 5: N(gamma)-Acetyldiaminobutyrate <=> Ectoine. N(gamma)-Acetyldiaminobutyrate <=> H2O + Ectoine (R06979, EC 4.2.1.108). Catalysed by L-ectoine synthase: ectC (sphantq_04068).

## Pentose phosphate pathway, non-oxidative phase, fructose-6P => ribose-5P (module M00007, complete in this genome)
Step 1: D-Fructose 6-phosphate + D-Glyceraldehyde 3-phosphate <=> D-Erythrose 4-phosphate + D-Xylulose 5-phosphate (R01067, EC 2.2.1.1). Catalysed by transketolase: tktA (sphantq_03425).
Step 2: D-Erythrose 4-phosphate + D-Fructose 6-phosphate <=> Sedoheptulose 7-phosphate + D-Glyceraldehyde 3-phosphate. Sedoheptulose 7-phosphate + D-Glyceraldehyde 3-phosphate <=> D-Erythrose 4-phosphate + D-Fructose 6-phosphate (R08575, EC 2.2.1.2). Catalysed by transaldolase: tal (sphantq_02819).
Step 3: Sedoheptulose 7-phosphate + D-Glyceraldehyde 3-phosphate <=> D-Ribose 5-phosphate + D-Xylulose 5-phosphate (R01641, EC 2.2.1.1). Catalysed by transketolase: tktA.
Step 4: D-Xylulose 5-phosphate <=> D-Ribulose 5-phosphate. D-Ribulose 5-phosphate <=> D-Xylulose 5-phosphate (R01529, EC 5.1.3.1). Catalysed by ribulose-phosphate 3-epimerase: rpe (sphantq_01883).
Step 5: D-Ribulose 5-phosphate <=> D-Ribose 5-phosphate. D-Ribose 5-phosphate <=> D-Ribulose 5-phosphate (R01056, EC 5.3.1.6). Catalysed by ribose 5-phosphate isomerase B: rpiB (sphantq_00247).

## Coenzyme A biosynthesis, pantothenate => CoA (module M00120, complete in this genome)
Step 1: Pantothenate <=> D-4'-Phosphopantothenate. ATP + Pantothenate <=> ADP + D-4'-Phosphopantothenate (R03018, EC 2.7.1.33). Catalysed by type III pantothenate kinase: coaX (sphantq_03455).
Step 2: D-4'-Phosphopantothenate <=> (R)-4'-Phosphopantothenoyl-L-cysteine. CTP + D-4'-Phosphopantothenate + L-Cysteine <=> CMP + Diphosphate + (R)-4'-Phosphopantothenoyl-L-cysteine (R04231, EC 6.3.2.5). Catalysed by phosphopantothenoylcysteine decarboxylase / phosphopantothenate---cysteine ligase: coaBC (sphantq_02613).
Step 3: (R)-4'-Phosphopantothenoyl-L-cysteine <=> Pantetheine 4'-phosphate. (R)-4'-Phosphopantothenoyl-L-cysteine <=> Pantetheine 4'-phosphate + CO2 (R03269, EC 4.1.1.36). Catalysed by phosphopantothenoylcysteine decarboxylase / phosphopantothenate---cysteine ligase: coaBC.
Step 4: Pantetheine 4'-phosphate <=> Dephospho-CoA. ATP + Pantetheine 4'-phosphate <=> Diphosphate + Dephospho-CoA (R03035, EC 2.7.7.3). Catalysed by pantetheine-phosphate adenylyltransferase: coaD (sphantq_00887).
Step 5: Dephospho-CoA <=> CoA. ATP + Dephospho-CoA <=> ADP + CoA (R00130, EC 2.7.1.24). Catalysed by dephospho-CoA kinase: coaE (sphantq_02029).

## Biotin biosynthesis, pimeloyl-ACP/CoA => biotin (module M00123, complete in this genome)
Step 1: Pimeloyl-[acyl-carrier protein] <=> 8-Amino-7-oxononanoate. Pimeloyl-[acyl-carrier protein] + L-Alanine <=> 8-Amino-7-oxononanoate + Acyl-carrier protein + CO2 (R10124, EC 2.3.1.47). Catalysed by 8-amino-7-oxononanoate synthase: bioF_2 (sphantq_02240).
Step 2: New starting compound: Pimeloyl-CoA <=> 8-Amino-7-oxononanoate. Pimeloyl-CoA + L-Alanine <=> 8-Amino-7-oxononanoate + CoA + CO2 (R03210, EC 2.3.1.47). Catalysed by 8-amino-7-oxononanoate synthase: bioF_2.
Step 3: 8-Amino-7-oxononanoate <=> 7,8-Diaminononanoate. S-Adenosyl-L-methionine + 8-Amino-7-oxononanoate <=> S-Adenosyl-4-methylthio-2-oxobutanoate + 7,8-Diaminononanoate (R03231, EC 2.6.1.62). Catalysed by adenosylmethionine---8-amino-7-oxononanoate aminotransferase: bioA (sphantq_02234).
Step 4: 7,8-Diaminononanoate <=> Dethiobiotin. ATP + 7,8-Diaminononanoate + CO2 <=> ADP + Orthophosphate + Dethiobiotin (R03182, EC 6.3.3.3). Catalysed by dethiobiotin synthetase: bioD1 (sphantq_02239).
Step 5: Dethiobiotin <=> Biotin. Dethiobiotin + Sulfur donor + 2 S-Adenosyl-L-methionine + 2 e- + 2 H+ <=> Biotin + 2 L-Methionine + 2 5'-Deoxyadenosine (R01078, EC 2.8.1.6). Catalysed by biotin synthase: bioB_1 (sphantq_03297), bioB_2 (sphantq_03342).

## Glycogen biosynthesis, glucose-1P => glycogen/starch (module M00854, complete in this genome)
Step 1: D-Glucose 1-phosphate <=> UDP-glucose. UTP + D-Glucose 1-phosphate <=> Diphosphate + UDP-glucose (R00289, EC 2.7.7.9). Catalysed by UTP--glucose-1-phosphate uridylyltransferase: gtaB (sphantq_01876).
Step 2: UDP-glucose <=> Amylose. UDP-glucose + Amylose <=> UDP + Amylose (R00292, EC 2.4.1.11). Catalysed by glycogen synthase: mshA_3 (sphantq_02383).
Step 3: From the substrate of step 1: D-Glucose 1-phosphate <=> ADP-glucose. ATP + D-Glucose 1-phosphate <=> Diphosphate + ADP-glucose (R00948, EC 2.7.7.27). Catalysed by glucose-1-phosphate adenylyltransferase: glgC (sphantq_00264).
Step 4: ADP-glucose <=> Amylose. ADP-glucose + Amylose <=> ADP + Amylose (R02421, EC 2.4.1.21). Catalysed by starch synthase: glgA1 (sphantq_00263).
Step 5: Amylose <=> Starch (R02110, EC 2.4.1.18). Catalysed by 1,4-alpha-glucan branching enzyme: glgB (sphantq_00265).

## Adenine ribonucleotide biosynthesis, IMP => ADP,ATP (module M00049, complete in this genome)
Step 1: IMP <=> N6-(1,2-Dicarboxyethyl)-AMP. GTP + IMP + L-Aspartate <=> GDP + Orthophosphate + N6-(1,2-Dicarboxyethyl)-AMP (R01135, EC 6.3.4.4). Catalysed by adenylosuccinate synthase: purA (sphantq_01459).
Step 2: N6-(1,2-Dicarboxyethyl)-AMP <=> AMP. N6-(1,2-Dicarboxyethyl)-AMP <=> Fumarate + AMP (R01083, EC 4.3.2.2). Catalysed by adenylosuccinate lyase: purB.
Step 3: AMP <=> ADP. ATP + AMP <=> 2 ADP (R00127, EC 2.7.4.3). Catalysed by adenylate kinase: adk (sphantq_01553).
Step 4: ADP <=> ATP. ATP + NDP <=> ADP + Nucleoside triphosphate (R00331, EC 2.7.4.6). Catalysed by nucleoside-diphosphate kinase: ndk.

## Entner-Doudoroff pathway, glucose-6P => glyceraldehyde-3P + pyruvate (module M00008, complete in this genome)
Step 1: beta-D-Glucose 6-phosphate <=> D-Glucono-1,5-lactone 6-phosphate. beta-D-Glucose 6-phosphate + NADP+ <=> D-Glucono-1,5-lactone 6-phosphate + NADPH + H+ (R02736, EC 1.1.1.363, 1.1.1.49). Catalysed by glucose-6-phosphate 1-dehydrogenase: zwf_1 (sphantq_03069), zwf_2 (sphantq_04188).
Step 2: D-Glucono-1,5-lactone 6-phosphate <=> 6-Phospho-D-gluconate. D-Glucono-1,5-lactone 6-phosphate + H2O <=> 6-Phospho-D-gluconate (R02035, EC 3.1.1.31). Catalysed by 6-phosphogluconolactonase: nagB (sphantq_03021).
Step 3: 6-Phospho-D-gluconate <=> 2-Dehydro-3-deoxy-6-phospho-D-gluconate. 6-Phospho-D-gluconate <=> 2-Dehydro-3-deoxy-6-phospho-D-gluconate + H2O (R02036, EC 4.2.1.12). Catalysed by phosphogluconate dehydratase: edd (sphantq_03068).
Step 4: 2-Dehydro-3-deoxy-6-phospho-D-gluconate <=> D-Glyceraldehyde 3-phosphate + Pyruvate (R05605, EC 4.1.2.14). Catalysed by 2-dehydro-3-deoxyphosphogluconate aldolase / (4S)-4-hydroxy-2-oxoglutarate aldolase: eda (sphantq_03066).

## Catechol ortho-cleavage, catechol => 3-oxoadipate (module M00568, complete in this genome)
Step 1: Catechol <=> cis,cis-Muconate. Catechol + Oxygen <=> cis,cis-Muconate (R00817, EC 1.13.11.1). Catalysed by catechol 1,2-dioxygenase: catA2 (sphantq_03328).
Step 2: cis,cis-Muconate <=> (S)-5-Oxo-2,5-dihydrofuran-2-acetate (R06989, EC 5.5.1.1). Catalysed by muconate cycloisomerase: catB (sphantq_03326).
Step 3: (S)-5-Oxo-2,5-dihydrofuran-2-acetate <=> 2-Oxo-2,3-dihydrofuran-5-acetate (R06990, EC 5.3.3.4). Catalysed by muconolactone D-isomerase: catC (sphantq_03327).
Step 4: 2-Oxo-2,3-dihydrofuran-5-acetate <=> 3-Oxoadipate. 2-Oxo-2,3-dihydrofuran-5-acetate + H2O <=> 3-Oxoadipate (R02991, EC 3.1.1.24). Catalysed by 3-oxoadipate enol-lactonase: catD_2 (sphantq_03335).

## Leucine biosynthesis, 2-oxoisovalerate => 2-oxoisocaproate (module M00432, complete in this genome)
Step 1: 3-Methyl-2-oxobutanoic acid + Acetyl-CoA <=> alpha-Isopropylmalate. alpha-Isopropylmalate + CoA <=> Acetyl-CoA + 3-Methyl-2-oxobutanoic acid + H2O (R01213, EC 2.3.3.13). Catalysed by 2-isopropylmalate synthase: leuA (sphantq_00292).
Step 2: alpha-Isopropylmalate => (2R,3S)-3-Isopropylmalate. alpha-Isopropylmalate <=> 2-Isopropylmaleate + H2O (R03968, EC 4.2.1.33). Catalysed by 3-isopropylmalate/(R)-2-methylmalate dehydratase large subunit: leuC_1 (sphantq_01232), leuC_2 (sphantq_04745); 3-isopropylmalate/(R)-2-methylmalate dehydratase small subunit: leuD1_1 (sphantq_01230), leuD1_2 (sphantq_04744). Then: (2R,3S)-3-Isopropylmalate <=> 2-Isopropylmaleate + H2O (R04001, EC 4.2.1.33). Catalysed by 3-isopropylmalate/(R)-2-methylmalate dehydratase large subunit: leuC_1, leuC_2; 3-isopropylmalate/(R)-2-methylmalate dehydratase small subunit: leuD1_1, leuD1_2.
Step 3: (2R,3S)-3-Isopropylmalate <=> 4-Methyl-2-oxopentanoate. (2R,3S)-3-Isopropylmalate + NAD+ <=> (2S)-2-Isopropyl-3-oxosuccinate + NADH + H+ (R04426, EC 1.1.1.85). Catalysed by 3-isopropylmalate dehydrogenase: leuB (sphantq_03693). Then: 4-Methyl-2-oxopentanoate + CO2 <=> (2S)-2-Isopropyl-3-oxosuccinate (R01652). Non-enzymatic.

## Pyruvate oxidation, pyruvate => acetyl-CoA (module M00307, complete in this genome)
Step 1: Pyruvate + Thiamin diphosphate => 2-(alpha-Hydroxyethyl)thiamine diphosphate. Pyruvate + Thiamin diphosphate <=> 2-(alpha-Hydroxyethyl)thiamine diphosphate + CO2 (R00014, EC 1.2.4.1, 2.2.1.6). Catalysed by pyruvate dehydrogenase E1 component subunit alpha: acoA (sphantq_00303); pyruvate dehydrogenase E1 component subunit beta: dxs_1 (sphantq_00302); acetolactate synthase I/II/III large subunit: ilvI; acetolactate synthase I/III small subunit: ilvH.
Step 2: 2-(alpha-Hydroxyethyl)thiamine diphosphate + Enzyme N6-(lipoyl)lysine <=> [Dihydrolipoyllysine-residue acetyltransferase] S-acetyldihydrolipoyllysine + Thiamin diphosphate (R03270, EC 1.2.4.1). Catalysed by pyruvate dehydrogenase E1 component subunit alpha: acoA; pyruvate dehydrogenase E1 component subunit beta: dxs_1.
Step 3: [Dihydrolipoyllysine-residue acetyltransferase] S-acetyldihydrolipoyllysine => Acetyl-CoA + Enzyme N6-(dihydrolipoyl)lysine. Acetyl-CoA + Enzyme N6-(dihydrolipoyl)lysine <=> CoA + [Dihydrolipoyllysine-residue acetyltransferase] S-acetyldihydrolipoyllysine (R02569, EC 2.3.1.12). Catalysed by pyruvate dehydrogenase E2 component (dihydrolipoyllysine-residue acetyltransferase): pdhC (sphantq_03642).
- Alternative to steps 1-3: Pyruvate <=> Acetyl-CoA. Pyruvate + CoA + NAD+ <=> Acetyl-CoA + CO2 + NADH + H+ (R00209, EC 1.2.1.104). Catalysed by pyruvate dehydrogenase E1 component subunit alpha: acoA; pyruvate dehydrogenase E1 component subunit beta: dxs_1; dihydrolipoyl dehydrogenase: lpd3, lpd; pyruvate dehydrogenase E2 component (dihydrolipoyllysine-residue acetyltransferase): pdhC. Alternatively: 2 Reduced ferredoxin + Acetyl-CoA + CO2 + 2 H+ <=> 2 Oxidized ferredoxin + Pyruvate + CoA (R01196, EC 1.2.7.1). Catalysed by pyruvate-ferredoxin/flavodoxin oxidoreductase: nifJ (sphantq_00526). Alternatively: Pyruvate + CoA + Oxidized flavodoxin <=> Acetyl-CoA + CO2 + Reduced flavodoxin (R10866, EC 1.2.8.1). Catalysed by pyruvate-ferredoxin/flavodoxin oxidoreductase: nifJ.
Step 4: Enzyme N6-(dihydrolipoyl)lysine <=> Enzyme N6-(lipoyl)lysine. Reaction R07618 (lpd3, lpd), as in step 3 of module M00011.

## dTDP-L-Rha biosynthesis, Glc-1P => dTDP-L-Rha (module M00793, complete in this genome)
Step 1: D-Glucose 1-phosphate <=> dTDP-glucose. dTTP + D-Glucose 1-phosphate <=> Diphosphate + dTDP-glucose (R02328, EC 2.7.7.24). Catalysed by glucose-1-phosphate thymidylyltransferase: rfbA (sphantq_02675).
Step 2: dTDP-glucose <=> dTDP-4-oxo-6-deoxy-D-glucose. dTDP-glucose <=> dTDP-4-oxo-6-deoxy-D-glucose + H2O (R06513, EC 4.2.1.46). Catalysed by dTDP-glucose 4,6-dehydratase: rffG (sphantq_02688).
Step 3: dTDP-4-oxo-6-deoxy-D-glucose <=> dTDP-4-dehydro-beta-L-rhamnose (R06514, EC 5.1.3.13). Catalysed by dTDP-4-dehydrorhamnose 3,5-epimerase: rfbC (sphantq_02674).
Step 4: dTDP-4-dehydro-beta-L-rhamnose <=> dTDP-L-rhamnose. dTDP-L-rhamnose + NADP+ <=> dTDP-4-dehydro-beta-L-rhamnose + NADPH + H+ (R02777, EC 1.1.1.133). Catalysed by dTDP-4-dehydrorhamnose reductase: rmlD (sphantq_02673).

## Lipoic acid biosynthesis, plants and bacteria, octanoyl-ACP => dihydrolipoyl-E2/H (module M00881, complete in this genome)
Step 1: Octanoyl-[acp] <=> [Lipoyl-carrier protein E2]-N6-octanoyl-L-lysine. Octanoyl-[acp] + Lipoyl-carrier protein E2 <=> [Lipoyl-carrier protein E2]-N6-octanoyl-L-lysine + Acyl-carrier protein (R12427, EC 2.3.1.181). Catalysed by lipoyl(octanoyl) transferase: lipB (sphantq_02575).
Step 2: [Lipoyl-carrier protein E2]-N6-octanoyl-L-lysine <=> Enzyme N6-(dihydrolipoyl)lysine. [Lipoyl-carrier protein E2]-N6-octanoyl-L-lysine + [Fe-S] cluster scaffold protein carrying a [4Fe-4S]2+ cluster + 2 S-Adenosyl-L-methionine + 2 Reduced [2Fe-2S] ferredoxin + 8 H+ <=> Enzyme N6-(dihydrolipoyl)lysine + [Fe-S] cluster scaffold protein + 2 Hydrogen sulfide + 4 Fe2+ + 2 L-Methionine + 2 5'-Deoxyadenosine + 2 Oxidized [2Fe-2S] ferredoxin (R12423, EC 2.8.1.8). Catalysed by lipoyl synthase: lipA (sphantq_03516).
Step 3: From the substrate of step 1: Octanoyl-[acp] <=> [Glycine cleavage system H]-N6-octanoyl-L-lysine. Octanoyl-[acp] + Glycine cleavage system H <=> [Glycine cleavage system H]-N6-octanoyl-L-lysine + Acyl-carrier protein (R12428, EC 2.3.1.181). Catalysed by lipoyl(octanoyl) transferase: lipB.
Step 4: [Glycine cleavage system H]-N6-octanoyl-L-lysine <=> Dihydrolipoylprotein. [Glycine cleavage system H]-N6-octanoyl-L-lysine + [Fe-S] cluster scaffold protein carrying a [4Fe-4S]2+ cluster + 2 S-Adenosyl-L-methionine + 2 Reduced [2Fe-2S] ferredoxin + 8 H+ <=> Dihydrolipoylprotein + [Fe-S] cluster scaffold protein + 2 Hydrogen sulfide + 4 Fe2+ + 2 L-Methionine + 2 5'-Deoxyadenosine + 2 Oxidized [2Fe-2S] ferredoxin (R12424, EC 2.8.1.8). Catalysed by lipoyl synthase: lipA.

## Proline biosynthesis, glutamate => proline (module M00015, complete in this genome)
Step 1: L-Glutamate <=> L-Glutamyl 5-phosphate. ATP + L-Glutamate <=> ADP + L-Glutamyl 5-phosphate (R00239, EC 2.7.2.11). Catalysed by glutamate 5-kinase: proB (sphantq_01018).
Step 2: L-Glutamyl 5-phosphate <=> L-Glutamate 5-semialdehyde. L-Glutamate 5-semialdehyde + Orthophosphate + NADP+ <=> L-Glutamyl 5-phosphate + NADPH + H+ (R03313, EC 1.2.1.41). Catalysed by glutamate-5-semialdehyde dehydrogenase: proA (sphantq_01637).
Step 3: L-Glutamate 5-semialdehyde <=> (S)-1-Pyrroline-5-carboxylate. L-Glutamate 5-semialdehyde <=> (S)-1-Pyrroline-5-carboxylate + H2O (R03314). Non-enzymatic.
Step 4: (S)-1-Pyrroline-5-carboxylate <=> L-Proline. L-Proline + NADP+ <=> (S)-1-Pyrroline-5-carboxylate + NADPH + H+ (R01251, EC 1.5.1.2). Catalysed by pyrroline-5-carboxylate reductase: proC_1 (sphantq_01094).

## Phosphatidylcholine (PC) biosynthesis, PE => PC (module M00091, complete in this genome)
Step 1: Phosphatidylethanolamine <=> Phosphatidyl-N-methylethanolamine. S-Adenosyl-L-methionine + Phosphatidylethanolamine <=> S-Adenosyl-L-homocysteine + Phosphatidyl-N-methylethanolamine (R02056, EC 2.1.1.17). Catalysed by phosphatidylethanolamine/phosphatidyl-N-methylethanolamine N-methyltransferase: sphantq_03038.
Step 2: Phosphatidyl-N-methylethanolamine <=> Phosphatidyl-N-dimethylethanolamine. S-Adenosyl-L-methionine + Phosphatidyl-N-methylethanolamine <=> S-Adenosyl-L-homocysteine + Phosphatidyl-N-dimethylethanolamine (R03424, EC 2.1.1.71). Catalysed by phosphatidylethanolamine/phosphatidyl-N-methylethanolamine N-methyltransferase: sphantq_03038.
Step 3: Phosphatidyl-N-dimethylethanolamine <=> Phosphatidylcholine. S-Adenosyl-L-methionine + Phosphatidyl-N-dimethylethanolamine <=> S-Adenosyl-L-homocysteine + Phosphatidylcholine (R01320, EC 2.1.1.71). Catalysed by phosphatidylethanolamine/phosphatidyl-N-methylethanolamine N-methyltransferase: sphantq_03038.

## Arginine biosynthesis, ornithine => arginine (module M00844, complete in this genome)
Step 1: Carbamoyl phosphate + L-Ornithine <=> L-Citrulline. Carbamoyl phosphate + L-Ornithine <=> Orthophosphate + L-Citrulline (R01398, EC 2.1.3.3). Catalysed by ornithine carbamoyltransferase: argF (sphantq_02568).
